EhellemSwiss (maureencarey/paradigm): Glycine and Serine Metabolism
Organism: an organism or community that the file does not name
3 reactions and 2 genes.
The model file names no subsystems; reactions are grouped by the subsystem or pathway that their identifiers have in BiGG, VMH, KEGG or MetaCyc, so a group may be only a fragment of its pathway.

- NADP+ + D-Serine -> 2-Aminomalonate semialdehyde + H+ + NADPH in the cytosol. D-serine dehydrogenase, encoded by KMI_081140-t26_1-p1.
- Acetyl-CoA + Glycine -> L-2-Amino-3-oxobutanoate + CoA in the cytosol. Glycine C-acetyltransferase (EC 2.3.1.29, 2.3.1.37), encoded by KMI_050730-t26_1-p1.
- NADP+ + L-Serine -> 2-Aminomalonate semialdehyde + H+ + NADPH in the cytosol. L-serine dehydrogenase (EC 1.1.1.276), encoded by KMI_081140-t26_1-p1.

Genes: KMI_081140-t26_1-p1, KMI_050730-t26_1-p1